Valine, leucine and isoleucine degradation in Gracilibacillus timonensis Marseille P2481
Subsystem of EMBL GEMs Gracilibacillus timonensis Marseille P2481, a genome-scale metabolic model of Gracilibacillus timonensis Marseille P2481. It holds 7 reactions and 5 genes.
The model file names no subsystems; reactions are grouped by the subsystem or pathway that their identifiers have in BiGG, VMH, KEGG or MetaCyc, so a group may be only a fragment of its pathway.

- H2O + 2-Methylprop-2-enoyl-CoA → (S)-3-Hydroxyisobutyryl-CoA in the cytosol. 3-hydroxyacyl-CoA dehydratase (3-hydroxyisobutyryl-CoA) (mitochondria) (EC 4.2.1.17), no gene assigned.
- H2O + Trans-2-Methylbut-2-enoyl-CoA ⇌ (S)-3-Hydroxy-2-methylbutyryl-CoA in the cytosol. 2 Methylprop 2 enoyl CoA  2 Methylbut 2 enoyl CoA (EC 4.2.1.17), no gene assigned.
- NAD+ + (S)-3-Hydroxy-2-methylbutyryl-CoA ⇌ H+ + NADH + 2-Methyl-3-acetoacetyl-CoA in the cytosol. 3 hydroxyacyl CoA dehydrogenase  2 Methylacetoacetyl CoA (EC 1.1.1.35), no gene assigned.
- CoA + 2-Methyl-3-acetoacetyl-CoA → Acetyl-CoA + Propanoyl-CoA in the cytosol. 2-Methylacetyl-CoA thiolase (EC 2.3.1.9), encoded by WP_066191508.1.
- 4-Methyl-2-oxopentanoate + CoA + NAD+ → CO2 + NADH + Isovaleryl-CoA in the cytosol. 2-oxoisovalerate dehydrogenase (acylating; 4-methyl-2-oxopentaoate) (EC 1.2.1.25), encoded by WP_066193063.1 and WP_066193065.1 and WP_066193067.1 and WP_066193069.1.
- 3-Methyl-2-oxobutanoate + CoA + NAD+ → CO2 + NADH + Isobutyryl-CoA in the cytosol. 2-oxoisovalerate dehydrogenase (acylating; 3-methyl-2-oxobutanoate) (EC 1.2.1.25), encoded by WP_066193063.1 and WP_066193065.1 and WP_066193067.1 and WP_066193069.1.
- (S)-3-Methyl-2-oxopentanoate + CoA + NAD+ → CO2 + NADH + 2-Methylbutanoyl-CoA in the cytosol. 2-oxoisovalerate dehydrogenase (acylating; 3-methyl-2-oxopentanoate) (EC 1.2.1.25), encoded by WP_066193063.1 and WP_066193065.1 and WP_066193067.1 and WP_066193069.1.